Fluorobenzoate degradation in Bacillus cereus VDM021
Subsystem of AGORA2 Bacillus cereus VDM021, a genome-scale metabolic model of Bacillus cereus VDM021, version 2.01. It holds 3 reactions and 1 gene.

reaction | equation | compartment | EC | gene rule | PMID
3-fluorocyclohexadiene-cis,cis-1,2-diol-1-carboxylate:NAD+oxidoreductase (decarboxylating) | 3-Fluorocyclohexadiene-cis,cis-1,2-diol-1-carboxylate + Nicotinamide adenine dinucleotide => 3-Fluorocatechol + Carbon dioxide + Nicotinamide adenine dinucleotide - reduced | cytosol | - | WP_016132803.1 | -
4-fluorocyclohexadiene-cis,cis-1,2-diol-1-carboxylate:NAD+oxidoreductase (decarboxylating) | 4-Fluorocyclohexadiene-cis,cis-1,2-diol-1-carboxylate + Nicotinamide adenine dinucleotide <=> 4-Fluorocatechol + Carbon dioxide + Nicotinamide adenine dinucleotide - reduced | cytosol | - | WP_016132803.1 | -
5-Fluorocyclohexadiene-cis,cis-1,2-diol-1-carboxylate:NAD+oxidoreductase (decarboxylating) | 5-Fluorocyclohexadiene-cis,cis-1,2-diol-1-carboxylate + Nicotinamide adenine dinucleotide <=> 4-Fluorocatechol + Carbon dioxide + Nicotinamide adenine dinucleotide - reduced | cytosol | - | WP_016132803.1 | -